Fatty acid metabolism - Simiaoa sunii
KEGG pathway ssun01212
Organism: Simiaoa sunii (Prokaryotes > Bacteria > Clostridia > Simiaoa)
Genes are placed on KEGG's reference pathway by orthology. The organism may not use every step.
Class: Pathway map

[Fatty acid biosynthesis, elongation (module M00083, complete in this genome)]
(1) Acetyl-[acyl-carrier protein] + Malonyl-[acyl-carrier protein] => Acetoacetyl-[acp]. Acetyl-[acyl-carrier protein] + Malonyl-[acyl-carrier protein] <=> Acetoacetyl-[acp] + CO2 + Acyl-carrier protein (R04355, EC 2.3.1.179). Catalysed by 3-oxoacyl-[acyl-carrier-protein] synthase II: fabF (H9Q77_15030).
(2) Acetoacetyl-[acp] => (3R)-3-Hydroxybutanoyl-[acyl-carrier protein]. (3R)-3-Hydroxybutanoyl-[acyl-carrier protein] + NADP+ <=> Acetoacetyl-[acp] + NADPH + H+ (R04533, EC 1.1.1.100). Catalysed by 3-oxoacyl-[acyl-carrier protein] reductase: H9Q77_11655, fabG (H9Q77_15035).
(3) (3R)-3-Hydroxybutanoyl-[acyl-carrier protein] => But-2-enoyl-[acyl-carrier protein]. (3R)-3-Hydroxybutanoyl-[acyl-carrier protein] <=> But-2-enoyl-[acyl-carrier protein] + H2O (R04428, EC 4.2.1.59). Catalysed by 3-hydroxyacyl-[acyl-carrier-protein] dehydratase: fabZ (H9Q77_15025).
(4) But-2-enoyl-[acyl-carrier protein] => Butyryl-[acp]. Butyryl-[acp] + NAD+ <=> But-2-enoyl-[acyl-carrier protein] + NADH + H+ (R04429, EC 1.3.1.9). Catalysed by enoyl-[acyl-carrier protein] reductase II: fabK (H9Q77_15045).
(5) Butyryl-[acp] + Malonyl-[acyl-carrier protein] => 3-Oxohexanoyl-[acp]. Butyryl-[acp] + Malonyl-[acyl-carrier protein] <=> 3-Oxohexanoyl-[acp] + CO2 + Acyl-carrier protein (R04952, EC 2.3.1.179). Catalysed by 3-oxoacyl-[acyl-carrier-protein] synthase II: fabF.
(6) 3-Oxohexanoyl-[acp] => (3R)-3-Hydroxyhexanoyl-[acyl-carrier protein]. (3R)-3-Hydroxyhexanoyl-[acyl-carrier protein] + NADP+ <=> 3-Oxohexanoyl-[acp] + NADPH + H+ (R04953, EC 1.1.1.100). Catalysed by 3-oxoacyl-[acyl-carrier protein] reductase: H9Q77_11655, fabG.
(7) (3R)-3-Hydroxyhexanoyl-[acyl-carrier protein] => trans-Hex-2-enoyl-[acp]. (3R)-3-Hydroxyhexanoyl-[acyl-carrier protein] <=> trans-Hex-2-enoyl-[acp] + H2O (R04954, EC 4.2.1.59). Catalysed by 3-hydroxyacyl-[acyl-carrier-protein] dehydratase: fabZ.
(8) trans-Hex-2-enoyl-[acp] => Hexanoyl-[acp]. Hexanoyl-[acp] + NAD+ <=> trans-Hex-2-enoyl-[acp] + NADH + H+ (R04955, EC 1.3.1.9). Catalysed by enoyl-[acyl-carrier protein] reductase II: fabK.
(9) Hexanoyl-[acp] + Malonyl-[acyl-carrier protein] => 3-Oxooctanoyl-[acp]. Hexanoyl-[acp] + Malonyl-[acyl-carrier protein] <=> 3-Oxooctanoyl-[acp] + CO2 + Acyl-carrier protein (R04957, EC 2.3.1.179). Catalysed by 3-oxoacyl-[acyl-carrier-protein] synthase II: fabF.
(10) 3-Oxooctanoyl-[acp] => (3R)-3-Hydroxyoctanoyl-[acyl-carrier protein]. (3R)-3-Hydroxyoctanoyl-[acyl-carrier protein] + NADP+ <=> 3-Oxooctanoyl-[acp] + NADPH + H+ (R04536, EC 1.1.1.100). Catalysed by 3-oxoacyl-[acyl-carrier protein] reductase: H9Q77_11655, fabG.
(11) (3R)-3-Hydroxyoctanoyl-[acyl-carrier protein] => trans-Oct-2-enoyl-[acp]. (3R)-3-Hydroxyoctanoyl-[acyl-carrier protein] <=> trans-Oct-2-enoyl-[acp] + H2O (R04537, EC 4.2.1.59). Catalysed by 3-hydroxyacyl-[acyl-carrier-protein] dehydratase: fabZ.
(12) trans-Oct-2-enoyl-[acp] => Octanoyl-[acp]. Octanoyl-[acp] + NAD+ <=> trans-Oct-2-enoyl-[acp] + NADH + H+ (R04958, EC 1.3.1.9). Catalysed by enoyl-[acyl-carrier protein] reductase II: fabK.
(13) Octanoyl-[acp] + Malonyl-[acyl-carrier protein] => 3-Oxodecanoyl-[acp]. Octanoyl-[acp] + Malonyl-[acyl-carrier protein] <=> 3-Oxodecanoyl-[acp] + CO2 + Acyl-carrier protein (R04960, EC 2.3.1.179). Catalysed by 3-oxoacyl-[acyl-carrier-protein] synthase II: fabF.
(14) 3-Oxodecanoyl-[acp] => (3R)-3-Hydroxydecanoyl-[acyl-carrier protein]. (3R)-3-Hydroxydecanoyl-[acyl-carrier protein] + NADP+ <=> 3-Oxodecanoyl-[acp] + NADPH (R04534, EC 1.1.1.100). Catalysed by 3-oxoacyl-[acyl-carrier protein] reductase: H9Q77_11655, fabG.
(15) (3R)-3-Hydroxydecanoyl-[acyl-carrier protein] => trans-Dec-2-enoyl-[acp]. (3R)-3-Hydroxydecanoyl-[acyl-carrier protein] <=> trans-Dec-2-enoyl-[acp] + H2O (R04535, EC 4.2.1.59). Catalysed by 3-hydroxyacyl-[acyl-carrier-protein] dehydratase: fabZ.
(16) trans-Dec-2-enoyl-[acp] => Decanoyl-[acp]. Decanoyl-[acp] + NAD+ <=> trans-Dec-2-enoyl-[acp] + NADH + H+ (R04961, EC 1.3.1.9). Catalysed by enoyl-[acyl-carrier protein] reductase II: fabK.
(17) Decanoyl-[acp] + Malonyl-[acyl-carrier protein] => 3-Oxododecanoyl-[acp]. Decanoyl-[acp] + Malonyl-[acyl-carrier protein] <=> 3-Oxododecanoyl-[acp] + CO2 + Acyl-carrier protein (R04963, EC 2.3.1.179). Catalysed by 3-oxoacyl-[acyl-carrier-protein] synthase II: fabF.
(18) 3-Oxododecanoyl-[acp] => (3R)-3-Hydroxydodecanoyl-[acyl-carrier protein]. (3R)-3-Hydroxydodecanoyl-[acyl-carrier protein] + NADP+ <=> 3-Oxododecanoyl-[acp] + NADPH + H+ (R04964, EC 1.1.1.100). Catalysed by 3-oxoacyl-[acyl-carrier protein] reductase: H9Q77_11655, fabG.
(19) (3R)-3-Hydroxydodecanoyl-[acyl-carrier protein] => trans-Dodec-2-enoyl-[acp]. (3R)-3-Hydroxydodecanoyl-[acyl-carrier protein] <=> trans-Dodec-2-enoyl-[acp] + H2O (R04965, EC 4.2.1.59). Catalysed by 3-hydroxyacyl-[acyl-carrier-protein] dehydratase: fabZ.
(20) trans-Dodec-2-enoyl-[acp] => Dodecanoyl-[acyl-carrier protein]. Dodecanoyl-[acyl-carrier protein] + NAD+ <=> trans-Dodec-2-enoyl-[acp] + NADH + H+ (R04724, EC 1.3.1.9). Catalysed by enoyl-[acyl-carrier protein] reductase II: fabK.
(21) Dodecanoyl-[acyl-carrier protein] + Malonyl-[acyl-carrier protein] => 3-Oxotetradecanoyl-[acp]. Dodecanoyl-[acyl-carrier protein] + Malonyl-[acyl-carrier protein] <=> 3-Oxotetradecanoyl-[acp] + CO2 + Acyl-carrier protein (R04726, EC 2.3.1.179). Catalysed by 3-oxoacyl-[acyl-carrier-protein] synthase II: fabF.
(22) 3-Oxotetradecanoyl-[acp] => (3R)-3-Hydroxytetradecanoyl-[acyl-carrier protein]. (3R)-3-Hydroxytetradecanoyl-[acyl-carrier protein] + NADP+ <=> 3-Oxotetradecanoyl-[acp] + NADPH + H+ (R04566, EC 1.1.1.100). Catalysed by 3-oxoacyl-[acyl-carrier protein] reductase: H9Q77_11655, fabG.
(23) (3R)-3-Hydroxytetradecanoyl-[acyl-carrier protein] => trans-Tetradec-2-enoyl-[acp]. (3R)-3-Hydroxytetradecanoyl-[acyl-carrier protein] <=> trans-Tetradec-2-enoyl-[acp] + H2O (R04568, EC 4.2.1.59). Catalysed by 3-hydroxyacyl-[acyl-carrier-protein] dehydratase: fabZ.
(24) trans-Tetradec-2-enoyl-[acp] => Tetradecanoyl-[acp]. Tetradecanoyl-[acp] + NAD+ <=> trans-Tetradec-2-enoyl-[acp] + NADH + H+ (R04966, EC 1.3.1.9). Catalysed by enoyl-[acyl-carrier protein] reductase II: fabK.
(25) Tetradecanoyl-[acp] + Malonyl-[acyl-carrier protein] => 3-Oxohexadecanoyl-[acp]. Tetradecanoyl-[acp] + Malonyl-[acyl-carrier protein] <=> 3-Oxohexadecanoyl-[acp] + CO2 + Acyl-carrier protein (R04968, EC 2.3.1.179). Catalysed by 3-oxoacyl-[acyl-carrier-protein] synthase II: fabF.
(26) 3-Oxohexadecanoyl-[acp] => (3R)-3-Hydroxypalmitoyl-[acyl-carrier protein]. (3R)-3-Hydroxypalmitoyl-[acyl-carrier protein] + NADP+ <=> 3-Oxohexadecanoyl-[acp] + NADPH + H+ (R04543, EC 1.1.1.100). Catalysed by 3-oxoacyl-[acyl-carrier protein] reductase: H9Q77_11655, fabG.
(27) (3R)-3-Hydroxypalmitoyl-[acyl-carrier protein] => trans-Hexadec-2-enoyl-[acp]. (3R)-3-Hydroxypalmitoyl-[acyl-carrier protein] <=> trans-Hexadec-2-enoyl-[acp] + H2O (R04544, EC 4.2.1.59). Catalysed by 3-hydroxyacyl-[acyl-carrier-protein] dehydratase: fabZ.
(28) trans-Hexadec-2-enoyl-[acp] => Hexadecanoyl-[acp]. Hexadecanoyl-[acp] + NAD+ <=> trans-Hexadec-2-enoyl-[acp] + NADH + H+ (R04969, EC 1.3.1.9). Catalysed by enoyl-[acyl-carrier protein] reductase II: fabK.

[Fatty acid biosynthesis, initiation (module M00082, partly present)]
(1) Acetyl-CoA => Malonyl-CoA. Reaction R00742. No gene is listed for this step.
(2) Malonyl-CoA => Malonyl-[acyl-carrier protein]. Malonyl-CoA + Acyl-carrier protein <=> CoA + Malonyl-[acyl-carrier protein] (R01626, EC 2.3.1.39). Catalysed by [acyl-carrier-protein] S-malonyltransferase: fabD (H9Q77_15040).
(3) From the substrate of step 1: Acetyl-CoA => Acetyl-[acyl-carrier protein]. Reaction R01624. No gene is listed for this step.
(4) Acetyl-[acyl-carrier protein] + Malonyl-[acyl-carrier protein] => Acetoacetyl-[acp]. Reaction R04355 (fabF), as in step 1 of module M00083.
Alternative to steps 3-4: Acetyl-CoA + Malonyl-[acyl-carrier protein] => Acetoacetyl-[acp]. Acetyl-CoA + Malonyl-[acyl-carrier protein] <=> Acetoacetyl-[acp] + CoA + CO2 (R10707, EC 2.3.1.180). Catalysed by 3-oxoacyl-[acyl-carrier-protein] synthase III: H9Q77_15010.

[Further reactions]
Hexanoyl-CoA => trans-Hex-2-enoyl-CoA. Hexanoyl-CoA + FAD <=> trans-Hex-2-enoyl-CoA + FADH2 (R04751, EC 1.3.8.1). Catalysed by butyryl-CoA dehydrogenase: H9Q77_11615.
3-Oxohexanoyl-CoA <=> Butanoyl-CoA + Acetyl-CoA. Acetyl-CoA + Butanoyl-CoA <=> CoA + 3-Oxohexanoyl-CoA (R01177, EC 2.3.1.9). Catalysed by acetyl-CoA C-acetyltransferase: H9Q77_11630.
Butanoyl-CoA <=> Crotonoyl-CoA. Butanoyl-CoA + FAD <=> FADH2 + Crotonoyl-CoA (R01175, EC 1.3.8.1). Catalysed by butyryl-CoA dehydrogenase: H9Q77_11615.
Acetoacetyl-CoA <=> Acetyl-CoA. 2 Acetyl-CoA <=> CoA + Acetoacetyl-CoA (R00238, EC 2.3.1.9). Catalysed by acetyl-CoA C-acetyltransferase: H9Q77_11630.
Hexadecanoyl-[acp] => 3-Oxostearoyl-[acp]. Hexadecanoyl-[acp] + Malonyl-[acyl-carrier protein] <=> 3-Oxostearoyl-[acp] + Acyl-carrier protein + CO2 (R07762, EC 2.3.1.179). Catalysed by 3-oxoacyl-[acyl-carrier-protein] synthase II: fabF.
3-Oxostearoyl-[acp] => (3R)-3-Hydroxyoctadecanoyl-[acyl-carrier protein]. 3-Oxostearoyl-[acp] + NADPH + H+ <=> (3R)-3-Hydroxyoctadecanoyl-[acyl-carrier protein] + NADP+ (R07763, EC 1.1.1.100). Catalysed by 3-oxoacyl-[acyl-carrier protein] reductase: H9Q77_11655, fabG.
(3R)-3-Hydroxyoctadecanoyl-[acyl-carrier protein] => (2E)-Octadecenoyl-[acp]. (3R)-3-Hydroxyoctadecanoyl-[acyl-carrier protein] <=> (2E)-Octadecenoyl-[acp] + H2O (R07764, EC 2.3.1.-, 4.2.1.-). Catalysed by 3-hydroxyacyl-[acyl-carrier-protein] dehydratase: fabZ.
(2E)-Octadecenoyl-[acp] => Octadecanoyl-[acyl-carrier protein]. (2E)-Octadecenoyl-[acp] + NADH + H+ <=> Octadecanoyl-[acyl-carrier protein] + NAD+ (R07765, EC 1.3.1.9). Catalysed by enoyl-[acyl-carrier protein] reductase II: fabK.

[Modules complete in this genome]
Fatty acid biosynthesis, elongation (M00083)
